One subsystem of etl2_transposed_filled_constrained (YahyaFarooqi/AntiGEM), a genome-scale metabolic model of Bacillus subtilis subsp. subtilis str. 168: 10 reactions and 15 genes.
The model file names no subsystems; reactions are grouped by the subsystem or pathway that their identifiers have in BiGG, VMH, KEGG or MetaCyc, so a group may be only a fragment of its pathway.

1. Acetylglutamate kinase, EC 2.7.2.8
   N-Acetyl-L-glutamate + ATP => N-Acetyl-L-glutamyl 5-phosphate + ADP  (cytosol)
   Genes: argB

2. N-acetyl-g-glutamyl-phosphate reductase, EC 1.2.1.38
   N-Acetyl-L-glutamate 5-semialdehyde + NADP+ + Phosphate <=> N-Acetyl-L-glutamyl 5-phosphate + H+ + NADPH  (cytosol)
   Genes: argC

3. Acetylornithine transaminase, EC 2.6.1.11
   N2-Acetyl-L-ornithine + 2-Oxoglutarate <=> N-Acetyl-L-glutamate 5-semialdehyde + L-Glutamate  (cytosol)
   Genes: argD

4. Glutamate 5-kinase, EC 2.7.2.11
   ATP + L-Glutamate => ADP + L-Glutamate 5-phosphate  (cytosol)
   Genes: proB or proJ

5. Glutamate-5-semialdehyde dehydrogenase, EC 1.2.1.41
   L-Glutamate 5-phosphate + H+ + NADPH => L-Glutamate 5-semialdehyde + NADP+ + Phosphate  (cytosol)
   Genes: proA

6. L-glutamate 5-semialdehyde dehydratase (spontaneous)
   L-Glutamate 5-semialdehyde <=> 1-Pyrroline-5-carboxylate + H2O + H+  (cytosol)

7. Pyrroline-5-carboxylate reductase, EC 1.5.1.2
   1-Pyrroline-5-carboxylate + 2 H+ + NADPH => NADP+ + L-Proline  (cytosol)
   Genes: proCC or proH or proI

8. Argininosuccinate synthase, EC 6.3.4.5
   L-Aspartate + ATP + L-Citrulline <=> AMP + N(omega)-(L-Arginino)succinate + H+ + Diphosphate  (cytosol)
   Genes: argG

9. Argininosuccinate lyase, EC 4.3.2.1
   N(omega)-(L-Arginino)succinate <=> L-Arginine + Fumarate  (cytosol)
   Genes: argH

10. Carbamoyl-phosphate synthase (glutamine-hydrolysing), EC 6.3.5.5
   2 ATP + L-Glutamine + H2O + Bicarbonate => 2 ADP + Carbamoyl phosphate + L-Glutamate + 2 H+ + Phosphate  (cytosol)
   Genes: (carA and carB) or (pyrAA and pyrAB)

Genes: argB, argD, argH, argG, argC, carA, carB, pyrAA, pyrAB, proA, proB, proJ, proCC, proH, proI

Subsystem: Arginine and proline metabolism